Glycerophospholipid metabolism in Homo sapiens (part 3 of 3)
Subsystem of Model Exported from COBRA Toolbox (h-escoffier/MetabolicMediaLibrary), a genome-scale metabolic model of Homo sapiens. It holds 316 reactions and 164 genes.

- Cytidine-5'-Diphosphatecholine + 1,2-Diacylglycerol-Ld-Pc-Pool -> H+ + Cytidine 5'-Monophosphate + Phosphatidylcholine in the cytoplasm. Diacylglycerol Cholinephosphotransferase (EC 2.7.8.2), encoded by CHPT1 or CEPT1. PMID 3029085, 6295501.
- H2O + Phosphatidylcholine -> 1-Acyl-Sn-Glycero-3-Phosphocholine + Fatty-Acid-Ld-Pc-Pool in the cytoplasm. Phospholipase A2 (EC 3.1.1.4), encoded by PLA2G10 or PLA2G3 or PLA2G4C or PLA2G4A or PLA2G2D or PLA2G12A or PLA2G5 or PLA2G12B or PLA2G2F or PLA2G4D or PLB1 or PLA2G4F or JMJD7-PLA2G4B or PLA2G1B or PLAAT3 or PLA2G6 or PLA2G2C or PLA2G4E or PLA2G2A or PLA2G2E or PLA2G4B. PMID 11275266, 14744027, 7356635.
- H2O + 1-Acyl-Sn-Glycero-3-Phosphocholine -> Glycerophosphocholine + Fatty-Acid-Ld-Pc-Pool in the cytoplasm. Lysophospholipase (EC 3.1.1.5), encoded by LYPLA2 or PNPLA6 or PLA2G15 or LGALS13 or CLC or PLA2G4A or LYPLA1 or PNPLA7 or PNPLA8 or PLB1 or ASPG or CLCF1.
- Phosphatidylcholine + Cholesterol -> 1-Acyl-Sn-Glycero-3-Phosphocholine + Cholesterol Ester in the cytoplasm. Phosphatidylcholine:Sterol O-Acyltransferase (EC 2.3.1.43), encoded by LCAT. PMID 4335615, 4340992, 9829992. KEGG R02114.
- H2O + 1,2-Diacylglycerol-Ld-Pc-Pool -> Fatty-Acid-Ld-Pc-Pool + 1-Acylglycerol-Ld-Pc-Pool in the cytoplasm. Triacylglycerol Lipase (EC 3.1.1.3), encoded by PNPLA4 or LIPE or PNPLA3 or LIPG or AADAC or DAGLA or DAGLB or PNLIPRP2 or LIPC or CEL or PNLIP or PNPLA2 or LIPF or PNLIPRP1 or PNLIPRP3. PMID 11812220, 15224187.
- ATP + 1-Acylglycerol-Ld-Pc-Pool -> H+ + ADP + 1-Acylglycerol-3P-Ld-Pc-Pool in the cytoplasm. Acylglycerol Kinase (EC 2.7.1.94), encoded by AGK.
- Acyl Coenzyme A-Ld-Pc-Pool + 1-Acylglycerol-3P-Ld-Pc-Pool -> CoA + Phosphatidate-Ld-Pc-Pool in the cytoplasm. 1-Acylglycerol-3-Phosphate O-Acyltransferase (EC 2.3.1.51), encoded by ABHD5 or AGPAT4 or MBOAT2 or AGPAT5 or AGPAT3 or AGPAT2 or MBOAT1 or LCLAT1 or AGPAT1 or AGPAT1 or AGPAT1 or AGPAT1 or AGPAT1 or AGPAT1 or AGPAT1. PMID 16620771.
- H2O + 1-Acylglycerol-Ld-Pc-Pool -> Glycerol + Fatty-Acid-Ld-Pc-Pool in the cytoplasm. Acylglycerol Lipase (EC 3.1.1.23), encoded by MGLL or ABHD12 or ABHD6. PMID 15272052, 8526865, 889853, 9341166.
- H2O + H+ + 1-Acyl-Sn-Glycero-3-Phosphoethanolamine -> Fatty-Acid-Ld-Pe-Pool + Sn-Glycerol-3-Pe in the cytoplasm. Lysophospholipase (EC 3.1.1.5), encoded by LYPLA2 or PNPLA6 or PLA2G15 or LGALS13 or CLC or PLA2G4A or LYPLA1 or PNPLA7 or PNPLA8 or PLB1 or ASPG or CLCF1.
- H2O + Sn-Glycerol-3-Pe -> H+ + Ethanolamine + Glycerol 3-Phosphate in the cytoplasm. Sn-Glycero-3-Phosphoethanolamine Glycerophosphohydrolase (EC 3.1.4.2), encoded by GPCPD1. KEGG R01470.
- H2O + 1,2-Diacylglycerol-Ld-Pe-Pool -> Fatty-Acid-Ld-Pe-Pool + 1-Acylglycerol-Ld-Pe-Pool in the cytoplasm. Triacylglycerol Lipase (EC 3.1.1.3), encoded by PNPLA4 or LIPE or PNPLA3 or LIPG or AADAC or DAGLA or DAGLB or PNLIPRP2 or LIPC or CEL or PNLIP or PNPLA2 or LIPF or PNLIPRP1 or PNLIPRP3. PMID 11812220, 15224187.
- ATP + 1-Acylglycerol-Ld-Pe-Pool -> H+ + ADP + 1-Acylglycerol-3P-Ld-Pe-Pool in the cytoplasm. Acylglycerol Kinase (EC 2.7.1.94), encoded by AGK.
- Acyl Coenzyme A-Ld-Pe-Pool + 1-Acylglycerol-3P-Ld-Pe-Pool -> CoA + Phosphatidate-Ld-Pe-Pool in the cytoplasm. 1-Acylglycerol-3-Phosphate O-Acyltransferase (EC 2.3.1.51), encoded by ABHD5 or AGPAT4 or MBOAT2 or AGPAT5 or AGPAT3 or AGPAT2 or MBOAT1 or LCLAT1 or AGPAT1 or AGPAT1 or AGPAT1 or AGPAT1 or AGPAT1 or AGPAT1 or AGPAT1. PMID 16620771.
- H2O + 1-Acylglycerol-Ld-Pe-Pool -> Glycerol + Fatty-Acid-Ld-Pe-Pool in the cytoplasm. Acylglycerol Lipase (EC 3.1.1.23), encoded by MGLL or ABHD12 or ABHD6. PMID 15272052, 8526865, 889853, 9341166.
- Cytidine-5'-Diphosphate-Ethanolamine + 1,2-Diacylglycerol-Ld-Ps-Pool -> H+ + Cytidine 5'-Monophosphate + Pe-Ps-Ld-Pool in the cytoplasm. Ethanolaminephosphotransferase (EC 2.7.8.1), encoded by CEPT1 or SELENOI. PMID 17132865.
- CO2 + Pe-Ps-Ld-Pool -> H+ + Phosphatidylserine in the cytoplasm. Phosphatidylserine Decarboxylase (EC 4.1.1.65), encoded by PISD. PMID 15052332, 6859873, 9211308.
- H+ + Phosphatidylserine -> CO2 + Phosphatidylethanolamine in the cytoplasm. Psdm_Hsc (EC 3.2.1.18), no gene assigned. PMID 22041191. taken from adipocyte model
- 1-Alkyl 2-Acylglycerol + Cytidine-5'-Diphosphate-Ethanolamine -> Cytidine 5'-Monophosphate + 1-Alkyl 2-Acylglycerol 3-Phosphoethanolamine in the cytoplasm. CDPethanolamine:1-Alkyl-2-Acylglycerol Ethanolaminephosphotransferase (EC 2.7.8.1), encoded by CEPT1 or SELENOI. KEGG R06364.
- Cytidine-5'-Diphosphatecholine + 1,2-Diacylglycerol-Bile-Pc-Pool -> Cytidine 5'-Monophosphate + Bile-Pc-Pool in the cytoplasm. Diacylglycerol Cholinephosphotransferase (EC 2.7.8.2), encoded by CHPT1 or CEPT1. PMID 3029085, 6295501.
- H2O + Ethanolamine Phosphate -> Ammonium + Orthophosphate + Acetaldehyde in the cytoplasm. Ethanolamine-Phosphate Phospho-Lyase (Deaminating) (EC 4.2.3.2), encoded by ETNPPL. PMID 5498429.
- Ethanolamine Phosphate + Hexadecanal -> (2S,3R)-2-Azaniumyl-3-Hydroxyoctadecyl Phosphate in the cytoplasm. Sphinganine-1-Phosphate Pamlmitaldehyde-Lyase Sphingolipid Metabolism (EC 4.1.2.27), encoded by SGPL1. PMID 11018465, 2061324, 5432798.
- ATP + 1-Phosphatidyl-1D-Myo-Inositol -> H+ + ADP + 1-Phosphatidyl-1D-Myo-Inositol 4-Phosphate in the cytoplasm. Phosphatidylinositol 4-Kinase (EC 2.7.1.67), encoded by PI4KB or PI4K2A or PI4KA. PMID 12324459, 164238, 8662589.
- ATP + 1-Phosphatidyl-1D-Myo-Inositol 4-Phosphate -> H+ + ADP + Phosphatidylinositol 4,5-Bisphosphate in the cytoplasm. Phosphatidylinositol 4-Phosphate 5-Kinase (EC 2.7.1.68), encoded by PIKFYVE or PIP4K2B or PIKFYVE or PIP4K2C or PIP5K1A or PIP5K1C or PIP5K1B or PIP4K2B or PIP4K2A or PIKFYVE. PMID 164238, 7852364, 8841185, 8955136. Notice that contrary to some standards in texts, KEGG, etc, the Rtotal group accounts for the whole fatty acyl CoA (so the CHO only accounts for the core backbone), manner in which Rtotal was produced accounts for O and H balances. Formation of the Rtotal group (rxn flux)accounted for mass balance for CoA NJ changed EC from 2.7.1.149 (pail5p) to 2.7.1.68 (pail4p) - NCD
- H2O + 1-Phosphatidyl-1D-Myo-Inositol -> H+ + R Total 2 Position + 1-Palmitoylglycerophosphoinositol in the cytoplasm. Formation of 1-Palmitoylglycerophosphoinositol by Phospholipase A2 (EC 3.1.1.4), encoded by PLA2G6 or PLA2G2A or PLA2G6 or PLA2G3 or PLA2G4A or PLA2G12A or PLA2G5 or PLA2G2F or PLA2G4B or PLA2G4E. PMID 1464738. Phosphatidylinositol hydrolysis by phospholipase A2 and C activities in human peripheral blood neutrophils.
- H2O + 1-Phosphatidyl-1D-Myo-Inositol -> H+ + R Total 2 Position + 1-Arachidonoylglycerophosphoinositol in the cytoplasm. Formation of 1-Arachidonoylglycerophosphoinositol by Phospholipase A2 (EC 3.1.1.4), encoded by PLA2G6 or PLA2G2A or PLA2G6 or PLA2G3 or PLA2G4A or PLA2G12A or PLA2G5 or PLA2G2F or PLA2G4B or PLA2G4E. PMID 1464738. Phosphatidylinositol hydrolysis by phospholipase A2 and C activities in human peripheral blood neutrophils.
- 1-Alkyl 2-Lysoglycerol 3-Phosphocholine + Acyl Coenzyme A-Ld-Tg2-Pool -> CoA + 1-Alkyl 2-Acylglycerol 3-Phosphocholine in the cytoplasm. Acyl Coenzyme A:1-Alkyl-Sn-Glycero-3-Phosphocholine O-Acyltransferase (EC 2.3.1.23), encoded by LPCAT2 or LPCAT3 or LPCAT1 or LPCAT4. KEGG R03438.
- H2O + 1-Alkyl 2-Acylglycerol 3-Phosphocholine -> 1-Alkyl 2-Lysoglycerol 3-Phosphocholine + Fatty-Acid-Ld-Tg2-Pool in the cytoplasm. Phospholipase A2 (EC 3.1.1.4), encoded by PLA2G10 or PLA2G3 or PLA2G4C or PLA2G4A or PLA2G2D or PLA2G12A or PLA2G5 or PLA2G12B or PLA2G2F or PLA2G4D or PLB1 or PLA2G4F or JMJD7-PLA2G4B or PLA2G1B or PLAAT3 or PLA2G6 or PLA2G2C or PLA2G4E or PLA2G2A or PLA2G2E or PLA2G4B. KEGG R07387.
- H+ + NADPH + O-Alkylglycerone Phosphate -> NADP+ + 1-Alkyl-Sn-Glycerol 3-Phosphate in the cytoplasm. Alcohol Dehydrogenase (NADP+) (EC 1.1.1.2), encoded by AKR1A1. PMID 3615425.
- Acyl-Dihydroxyacetone Phosphate + Hydroxy Alkyl Chain -> H+ + 1-Alkyldihydroxyacetone Phosphate + R Total in the peroxisome. Alkylglycerone Phosphate Synthase (EC 2.5.1.26), encoded by AGPS.
- Acetyl Coenzyme A + Choline <-> Acetylcholine + CoA in the nucleus. Choline O-Acetyltransferase (EC 2.3.1.6), encoded by CHAT or CHAT or CHAT or CHAT. PMID 10861222.
- ATP + Diglyceride <-> H+ + ADP + Phosphatidate in the nucleus. Diacylglycerol Phosphate Kinase (Homo Sapiens) (EC 2.7.1.107), encoded by DGKZ or DGKI.
- ATP + Glycerol -> H+ + ADP + Glycerol 3-Phosphate in the mitochondrion. Glycerol Kinase (EC 2.7.1.30), encoded by GK or GK2 or GK or GK3. PMID 7987308.
- NAD+ + Glycerol 3-Phosphate -> H+ + NADH + Dihydroxyacetone Phosphate in the mitochondrion. Mitochondrial Glycerol-3-Phosphate-Dehydrogenase, no gene assigned. PMID 8549872. present in muscle. Glyceraldegyde-3-phosphate dehydrogenase in mitochondrial detected in skeletal muscle.
- Glycerol 3-Phosphate + Acyl Coenzyme A-Cl-Pool -> CoA + 1-Acylglycerol-3P-Cl-Pool in the mitochondrion. Glycerol-3-Phosphate 1-O-Acyltransferase (EC 2.3.1.15), encoded by GPAM or GPAT3 or GPAT4 or GPAT2. PMID 12573444, 17170135, 17389595.
- Acyl Coenzyme A-Cl-Pool + 1-Acylglycerol-3P-Cl-Pool -> CoA + Phosphatidate-Cl-Pool in the mitochondrion. 1-Acylglycerol-3-Phosphate O-Acyltransferase (EC 2.3.1.51), encoded by ABHD5 or AGPAT4 or MBOAT2 or AGPAT5 or AGPAT3 or AGPAT2 or MBOAT1 or LCLAT1 or AGPAT1 or AGPAT1 or AGPAT1 or AGPAT1 or AGPAT1 or AGPAT1 or AGPAT1. PMID 16620771.
- H+ + Cytidine-5'-Triphosphate + Phosphatidate-Cl-Pool -> Diphosphate + Cytidine-5'-Diphosphate-Diacylglycerol-Cl-Pool in the mitochondrion. Phosphatidate Cytidylyltransferase (EC 2.7.7.41), encoded by CDS2 or CDS1. PMID 1330695, 9115637.
- Cytidine-5'-Diphosphate-Diacylglycerol + Glycerol 3-Phosphate -> H+ + Cytidine 5'-Monophosphate + Phosphatidyl Glycerol Phosphate in the mitochondrion. CDP-Diacylglycerol-Glycerol-3-Phosphate 3-Phosphatidyltransferase (EC 2.7.8.5), encoded by PGS1. PMID 10799718, 12531542, 566612.
- H2O + Phosphatidyl Glycerol Phosphate -> Orthophosphate + Phosphatidylglycerol in the mitochondrion. Transport of Phosphatidyl Glycerol Phosphate, Mitochondrial (EC 3.2.1.18), no gene assigned. PMID 22041191. taken from adipocyte model
- Cytidine-5'-Diphosphate-Diacylglycerol + Phosphatidylglycerol -> H+ + Cytidine 5'-Monophosphate + Cardiolipin in the mitochondrion. CDP-Diacylglycerol:Phosphatidylglycerol 3-Phosphatidyltransferase (EC 2.7.8.-), encoded by CRLS1. PMID 10799718, 12531542, 1550861, 566612, 7833797. KEGG R02030.
- H2O + 1-Alkyl 2-Acteylglycerol 3-Phosphocholine -> H+ + Acetate + 1-Alkyl 2-Lysoglycerol 3-Phosphocholine in the extracellular. Platelet-Activating Factor Acetylhydrolase (EC 3.1.1.47), encoded by PLA2G7. PMID 8675689.
- H2O + Phosphatidylcholine -> H+ + Choline + Phosphatidate in the Golgi. Choline Phosphatase (EC 3.1.4.4), encoded by PLD1. PMID 11481335, 8530346.
- H2O + Phosphatidylserine <-> H+ + Phosphatidate + L-Serine in the Golgi. Phospholipase D (EC 3.1.4.4), encoded by PLD1. PMID 11182251.
- H+ + Phosphatidylserine -> CO2 + Phosphatidylethanolamine in the mitochondrion. Phosphatidylserine Decarboxylase (EC 4.1.1.65), encoded by PISD. PMID 15052331, 9370338. modified from TV version for hs NJ
- 3 S-Adenosyl-L-Methionine + Phosphatidylethanolamine -> 3 H+ + 3 S-Adenosyl-L-Homocysteine + Phosphatidylcholine in the mitochondrion. Phosphatidylethanolamine N-Methyltransferase (EC 2.1.1.17), encoded by PEMT or PEMT or PEMT. PMID 9989271. for human Catalyzes three sequential methylation of phosphatidylethanolamine (PE) by AdoMet, thus producing phosphatidylcholine (PC). [Swiss-prot] NJ
- H2O + Phosphatidylcholine -> H+ + Phosphatidate + Choline in the mitochondrion. Choline Phosphatase (EC 3.1.4.4), encoded by PLD1. PMID 11481335, 8530346.
- H+ + Phosphatidate + Cytidine-5'-Triphosphate -> Diphosphate + Cytidine-5'-Diphosphate-Diacylglycerol in the mitochondrion. Phosphatidate Cytidylyltransferase (EC 2.7.7.41), encoded by CDS1 or CDS2. inner mitochondrial membrane NJ
- S-Adenosyl-L-Methionine + Phosphatidyl-N-Methylethanolamine -> 2 H+ + S-Adenosyl-L-Homocysteine + Phosphatidyl-N-Dimethylethanolamine in the cytoplasm. Phosphatidylethanolamine N-Methyltransferase (EC 2.1.1.17), no gene assigned. PMID 12431977. IT - BiGG equivalent to C04308 is ptd2meeta_SC which has a yeast specific formula
- S-Adenosyl-L-Methionine + Phosphatidyl-N-Dimethylethanolamine -> S-Adenosyl-L-Homocysteine + Phosphatidylcholine in the cytoplasm. Phosphatidylethanolamine N-Methyltransferase (EC 2.1.1.17), no gene assigned. PMID 12431977. IT - BiGG equivalent to C04308 is ptd2meeta_SC which has a yeast specific formula
- S-Adenosyl-L-Methionine + Phosphatidyl-N-Methylethanolamine -> 2 H+ + S-Adenosyl-L-Homocysteine + Phosphatidyl-N-Dimethylethanolamine in the mitochondrion. Phosphatidylethanolamine N-Methyltransferase (EC 2.1.1.17), encoded by PEMT. PMID 12431977. IT - BiGG equivalent to C04308 is ptd2meeta_SC which has a yeast specific formula
- S-Adenosyl-L-Methionine + Phosphatidyl-N-Dimethylethanolamine -> S-Adenosyl-L-Homocysteine + Phosphatidylcholine in the mitochondrion. Phosphatidylethanolamine N-Methyltransferase (EC 2.1.1.17), encoded by PEMT. PMID 12431977. IT - BiGG equivalent to C04308 is ptd2meeta_SC which has a yeast specific formula
- S-Adenosyl-L-Methionine + Phosphatidyl-N-Methylethanolamine -> S-Adenosyl-L-Homocysteine + 2 H+ + Phosphatidyl-N-Dimethylethanolamine in the endoplasmic_reticulum. Phosphatidylethanolamine N-Methyltransferase (EC 2.1.1.17), encoded by PEMT. PMID 12431977. IT - BiGG equivalent to C04308 is ptd2meeta_SC which has a yeast specific formula
- S-Adenosyl-L-Methionine + Phosphatidyl-N-Dimethylethanolamine -> S-Adenosyl-L-Homocysteine + Phosphatidylcholine in the endoplasmic_reticulum. Phosphatidylethanolamine N-Methyltransferase (EC 2.1.1.17), encoded by PEMT. PMID 12431977. IT - BiGG equivalent to C04308 is ptd2meeta_SC which has a yeast specific formula
- H2O + Phosphatidylcholine -> H+ + Choline + Phosphatidate in the endoplasmic_reticulum. Choline Phosphatase (EC 3.1.4.4), encoded by PLD1. PMID 11481335, 8530346.
- H2O + Phosphatidylserine <-> H+ + Phosphatidate + L-Serine in the endoplasmic_reticulum. Phospholipase D (EC 3.1.4.4), encoded by PLD1. PMID 11182251.
- H2O + Phosphatidylcholine -> 1-Acyl-Sn-Glycero-3-Phosphocholine + Fatty-Acid-Ld-Pc-Pool in the endoplasmic_reticulum. Phospholipase A2 (EC 3.1.1.4), encoded by PLA2G10 or PLA2G3 or PLA2G4C or PLA2G4A or PLA2G2D or PLA2G12A or PLA2G5 or PLA2G12B or PLA2G2F or PLA2G4D or PLB1 or PLA2G4F or JMJD7-PLA2G4B or PLA2G1B or PLAAT3 or PLA2G6 or PLA2G2C or PLA2G4E or PLA2G2A or PLA2G2E or PLA2G4B. PMID 11275266, 14744027, 7356635.
- NADPH + 1-Acylglycerone 3-Phosphate -> H+ + NADP+ + Lysophosphatidic Acid in the cytoplasm. Alcohol Dehydrogenase (NADP+) (EC 1.1.1.2), encoded by AKR1A1. PMID 7669785.
- Lysophosphatidic Acid + Palmitoyl Coenzyme A (N-C16:0 Coenzyme A) -> CoA + Phosphatidate in the cytoplasm. 1-Acylglycerol-3-Phosphate O-Acyltransferase 1 (C16:0), no gene assigned. PMID 21749716. taken from RBC model
- Lysophosphatidic Acid + Octadecenoyl Coenzyme A (N-C18:1 Coenzyme A) -> CoA + Phosphatidate in the cytoplasm. 1-Acylglycerol-3-Phosphate O-Acyltransferase 1 (C18:1), no gene assigned. PMID 21749716. taken from RBC model
- Lysophosphatidic Acid + Linoleic Coenzyme A -> CoA + Phosphatidate in the cytoplasm. 1-Acylglycerol-3-Phosphate O-Acyltransferase 1 (C18:2), no gene assigned. PMID 21749716. taken from RBC model
- Cytidine-5'-Diphosphate-Ethanolamine + 1,2-Diacyl-Sn-Glycerol (Didodecanoyl, N-C12:0) -> H+ + Cytidine 5'-Monophosphate + Phosphatidylethanolamine in the extracellular. Diacylglycerol Cholinephosphotransferase (EC 2.7.8.2), no gene assigned. PMID 10191259, 12221122.
- Cytidine-5'-Diphosphate-Ethanolamine + 1,2-Diacyl-Sn-Glycerol (Didodecanoyl, N-C12:0) -> H+ + Cytidine 5'-Monophosphate + Phosphatidylethanolamine in the Golgi. Diacylglycerol Cholinephosphotransferase (EC 2.7.8.2), encoded by CHPT1. PMID 10191259, 12221122.
- Cytidine-5'-Diphosphate-Ethanolamine + 1,2-Diacyl-Sn-Glycerol (Didodecanoyl, N-C12:0) -> H+ + Cytidine 5'-Monophosphate + Phosphatidylethanolamine in the mitochondrion. Diacylglycerol Cholinephosphotransferase (EC 2.7.8.2), no gene assigned. PMID 10191259, 12221122.
- Cytidine-5'-Diphosphate-Ethanolamine + 1,2-Diacyl-Sn-Glycerol (Didodecanoyl, N-C12:0) -> H+ + Cytidine 5'-Monophosphate + Phosphatidylethanolamine in the nucleus. Diacylglycerol Cholinephosphotransferase (EC 2.7.8.2), encoded by CEPT1. PMID 10191259, 12221122.
- Cytidine-5'-Diphosphate-Ethanolamine + 1,2-Diacyl-Sn-Glycerol (Didodecanoyl, N-C12:0) -> H+ + Phosphatidylethanolamine + Cytidine 5'-Monophosphate in the endoplasmic_reticulum. Diacylglycerol Cholinephosphotransferase (EC 2.7.8.2), encoded by CEPT1 or SELENOI. PMID 10191259, 12221122.
- 3 S-Adenosyl-L-Methionine + Phosphatidylethanolamine -> 3 S-Adenosyl-L-Homocysteine + 3 H+ + Phosphatidylcholine in the endoplasmic_reticulum. Phosphatidylethanolamine N-Methyltransferase (EC 2.1.1.17), encoded by PEMT or PEMT or PEMT. PMID 9989271. for human Catalyzes three sequential methylation of phosphatidylethanolamine (PE) by AdoMet, thus producing phosphatidylcholine (PC). [Swiss-Prot] NJ
- H2O + Diglyceride -> H+ + R Total + 1-Linoleoylglycerol in the extracellular. Lipase, Extracellular, Formation of 1-Linoleoylglycerol (EC 3.1.1.3), encoded by LPL or CEL. PMID 11717312. Generic diacyl-glycerol is included as the precise fatty acid composition of dag_hs is unknown.
- H2O + Diglyceride -> H+ + R Total + 1-Oleoylglycerol in the extracellular. Lipase, Extracellular, Formation of 1-Oleoylglycerol (EC 3.1.1.3), encoded by LPL or CEL. PMID 11717312. Generic diacyl-glycerol is included as the precise fatty acid composition of dag_hs is unknown.
- H2O + Diglyceride -> H+ + R Total + 1-Palmitoylglycerol in the extracellular. Lipase, Extracellular, Formation of 1-Palmitoylglycerol (EC 3.1.1.3), encoded by LPL or CEL. PMID 11717312. Generic diacyl-glycerol is included as the precise fatty acid composition of dag_hs is unknown.
- H2O + Diglyceride -> H+ + R Total + 1-Stearoylglycerol in the extracellular. Lipase, Extracellular, Formation of 1-Stearoylglycerol (EC 3.1.1.3), encoded by LPL or CEL. PMID 11717312. Generic diacyl-glycerol is included as the precise fatty acid composition of dag_hs is unknown.
- H2O + Diglyceride -> H+ + R Total + 1-Arachidonoyl Glycerol in the extracellular. Lipase, Extracellular, Formation of 1-Linoleoylglycerol (EC 3.1.1.3), encoded by LPL or CEL. PMID 11717312. Generic diacyl-glycerol is included as the precise fatty acid composition of dag_hs is unknown.
- H2O + 1-Arachidonoyl-Sn-Glycero-3-Phosphoethanolamine -> H+ + Phosphatidate + O-Arachidonoyl Ethanolamine in the extracellular. Formation of O-Arachidonoyl Ethanolamine (EC 3.1.2.2), encoded by PLD1 or PLD2. PMID 19126434. Endocannabinoids (endogenous ligands of cannabinoid receptors) exert diverse physiological and pathophysiological functions in animal tissues. N-Arachidonoylethanolamine (anandamide) and 2-arachidonoylglycerol (2-AG) are two representative endocannabinoids. Both the compounds are arachidonic acid-containing lipid molecules generated from membrane glycerophospholipids, but their biosynthetic pathways are totally different. Anandamide is principally formed together with other N-acylethanolamines (NAEs) in a two-step pathway, which is composed of Ca(2+)-dependent N-acyltransferase and N-acylphosp
- H2O + 1-Didecanoylglycerophosphoethanolamine (C12:0 Pe) -> Phosphatidate + C12:0-Ethanolamide, Didecanoyl Ethanolamide in the extracellular. Formation of C12:0-Ethanolamide, encoded by PLD1 or PLD2. PMID 19126434. Endocannabinoids (endogenous ligands of cannabinoid receptors) exert diverse physiological and pathophysiological functions in animal tissues. N-Arachidonoylethanolamine (anandamide) and 2-arachidonoylglycerol (2-AG) are two representative endocannabinoids. Both the compounds are arachidonic acid-containing lipid molecules generated from membrane glycerophospholipids, but their biosynthetic pathways are totally different. Anandamide is principally formed together with other N-acylethanolamines (NAEs) in a two-step pathway, which is composed of Ca(2+)-dependent N-acyltransferase and N-acylphosp
- H2O + 1-Dihomo-Linolenoylglycerophosphoethanolamine (20:3, Delta 8, 11, 14) -> Phosphatidate + Dihomo-Gamma-Linolenoyl Ethanolamide in the extracellular. Formation of Dihomo-Gamma-Linolenoyl Ethanolamide, encoded by PLD1 or PLD2. PMID 19126434. Endocannabinoids (endogenous ligands of cannabinoid receptors) exert diverse physiological and pathophysiological functions in animal tissues. N-Arachidonoylethanolamine (anandamide) and 2-arachidonoylglycerol (2-AG) are two representative endocannabinoids. Both the compounds are arachidonic acid-containing lipid molecules generated from membrane glycerophospholipids, but their biosynthetic pathways are totally different. Anandamide is principally formed together with other N-acylethanolamines (NAEs) in a two-step pathway, which is composed of Ca(2+)-dependent N-acyltransferase and N-acylphosp
- H2O + 1-Docosahexenoylglyceroethanolamine (Delta 4, 7, 10, 13, 16, 19), Lpe (22:6) -> Phosphatidate + Docosahexaenoyl Ethanolamide in the extracellular. Formation of Docosahexaenoyl Ethanolamide, encoded by PLD1 or PLD2. PMID 19126434. Endocannabinoids (endogenous ligands of cannabinoid receptors) exert diverse physiological and pathophysiological functions in animal tissues. N-Arachidonoylethanolamine (anandamide) and 2-arachidonoylglycerol (2-AG) are two representative endocannabinoids. Both the compounds are arachidonic acid-containing lipid molecules generated from membrane glycerophospholipids, but their biosynthetic pathways are totally different. Anandamide is principally formed together with other N-acylethanolamines (NAEs) in a two-step pathway, which is composed of Ca(2+)-dependent N-acyltransferase and N-acylphosp
- H2O + 1-Docosatetraenoyglycerophosphoethanolamine (22:4, Delta 7, 10, 13, 16) -> Phosphatidate + Docosatetraenoyl Ethanolamide (22:4, Delta 7, 10, 13, 16) in the extracellular. Formation of Docosatetraenoyl Ethanolamide (22:4, Delta 7, 10, 13, 16), encoded by PLD1 or PLD2. PMID 19126434. Endocannabinoids (endogenous ligands of cannabinoid receptors) exert diverse physiological and pathophysiological functions in animal tissues. N-Arachidonoylethanolamine (anandamide) and 2-arachidonoylglycerol (2-AG) are two representative endocannabinoids. Both the compounds are arachidonic acid-containing lipid molecules generated from membrane glycerophospholipids, but their biosynthetic pathways are totally different. Anandamide is principally formed together with other N-acylethanolamines (NAEs) in a two-step pathway, which is composed of Ca(2+)-dependent N-acyltransferase and N-acylphosp
- H2O + 1-Pentadecanoylglycerophosphoethanolamine (C15:0 Pe) -> Phosphatidate + Heptadecanoyl Thanolamide (C17:0) in the extracellular. Formation of Heptadecanoyl Thanolamide (C17:0), encoded by PLD1 or PLD2. PMID 19126434. Endocannabinoids (endogenous ligands of cannabinoid receptors) exert diverse physiological and pathophysiological functions in animal tissues. N-Arachidonoylethanolamine (anandamide) and 2-arachidonoylglycerol (2-AG) are two representative endocannabinoids. Both the compounds are arachidonic acid-containing lipid molecules generated from membrane glycerophospholipids, but their biosynthetic pathways are totally different. Anandamide is principally formed together with other N-acylethanolamines (NAEs) in a two-step pathway, which is composed of Ca(2+)-dependent N-acyltransferase and N-acylphosp
- H2O + 1-Hexadecenoylglycerophosphoethanolamine (C16:1 Pe, Delta 9) -> Phosphatidate + Hexadecenoyl Ethanolamide, C16:1-Ethanolamide (Delta 9) in the extracellular. Formation of C16:1-Ethanolamide, encoded by PLD1 or PLD2. PMID 19126434. Endocannabinoids (endogenous ligands of cannabinoid receptors) exert diverse physiological and pathophysiological functions in animal tissues. N-Arachidonoylethanolamine (anandamide) and 2-arachidonoylglycerol (2-AG) are two representative endocannabinoids. Both the compounds are arachidonic acid-containing lipid molecules generated from membrane glycerophospholipids, but their biosynthetic pathways are totally different. Anandamide is principally formed together with other N-acylethanolamines (NAEs) in a two-step pathway, which is composed of Ca(2+)-dependent N-acyltransferase and N-acylphosp
- H2O + 1-Oleoylglycerophosphoethanolamine (Delta 9) -> Phosphatidate + Oleoyl Ethanolamide in the extracellular. Formation of Oleoyl Ethanolamide, encoded by PLD1 or PLD2. PMID 19126434. Endocannabinoids (endogenous ligands of cannabinoid receptors) exert diverse physiological and pathophysiological functions in animal tissues. N-Arachidonoylethanolamine (anandamide) and 2-arachidonoylglycerol (2-AG) are two representative endocannabinoids. Both the compounds are arachidonic acid-containing lipid molecules generated from membrane glycerophospholipids, but their biosynthetic pathways are totally different. Anandamide is principally formed together with other N-acylethanolamines (NAEs) in a two-step pathway, which is composed of Ca(2+)-dependent N-acyltransferase and N-acylphosp
- H2O + 1-Linoleoylglycerophosphoethanolamine (Delta 9,12) -> Phosphatidate + Linoleoyl Ethanolamide in the extracellular. Formation of Linoleoyl Ethanolamide, encoded by PLD1 or PLD2. PMID 19126434. Endocannabinoids (endogenous ligands of cannabinoid receptors) exert diverse physiological and pathophysiological functions in animal tissues. N-Arachidonoylethanolamine (anandamide) and 2-arachidonoylglycerol (2-AG) are two representative endocannabinoids. Both the compounds are arachidonic acid-containing lipid molecules generated from membrane glycerophospholipids, but their biosynthetic pathways are totally different. Anandamide is principally formed together with other N-acylethanolamines (NAEs) in a two-step pathway, which is composed of Ca(2+)-dependent N-acyltransferase and N-acylphosp
- H2O + 1-Pentadecanoylglycerophosphoethanolamine (C15:0 Pe) -> Phosphatidate + Pentadecanoyl Thanolamide (C15:0) in the extracellular. Formation of Pentadecanoyl Thanolamide (C15:0), encoded by PLD1 or PLD2. PMID 19126434. Endocannabinoids (endogenous ligands of cannabinoid receptors) exert diverse physiological and pathophysiological functions in animal tissues. N-Arachidonoylethanolamine (anandamide) and 2-arachidonoylglycerol (2-AG) are two representative endocannabinoids. Both the compounds are arachidonic acid-containing lipid molecules generated from membrane glycerophospholipids, but their biosynthetic pathways are totally different. Anandamide is principally formed together with other N-acylethanolamines (NAEs) in a two-step pathway, which is composed of Ca(2+)-dependent N-acyltransferase and N-acylphosp
- H2O + 1-Palmitoylglycerophosphoethanolamine -> Phosphatidate + Palmitoylethanolamide in the extracellular. Formation of Palmitoylethanolamide, encoded by PLD1 or PLD2. PMID 19126434. Endocannabinoids (endogenous ligands of cannabinoid receptors) exert diverse physiological and pathophysiological functions in animal tissues. N-Arachidonoylethanolamine (anandamide) and 2-arachidonoylglycerol (2-AG) are two representative endocannabinoids. Both the compounds are arachidonic acid-containing lipid molecules generated from membrane glycerophospholipids, but their biosynthetic pathways are totally different. Anandamide is principally formed together with other N-acylethanolamines (NAEs) in a two-step pathway, which is composed of Ca(2+)-dependent N-acyltransferase and N-acylphosp
- H2O + 1-Stearoylglycerophosphoethanolamine -> Phosphatidate + Stearoyl Ethanolamide in the extracellular. Formation of Stearoyl Ethanolamide, encoded by PLD1 or PLD2. PMID 19126434. Endocannabinoids (endogenous ligands of cannabinoid receptors) exert diverse physiological and pathophysiological functions in animal tissues. N-Arachidonoylethanolamine (anandamide) and 2-arachidonoylglycerol (2-AG) are two representative endocannabinoids. Both the compounds are arachidonic acid-containing lipid molecules generated from membrane glycerophospholipids, but their biosynthetic pathways are totally different. Anandamide is principally formed together with other N-acylethanolamines (NAEs) in a two-step pathway, which is composed of Ca(2+)-dependent N-acyltransferase and N-acylphosp
- H2O + 1-Didecanoylglycerophosphoethanolamine (C12:0 Pe) -> Phosphatidate + C14:0-Ethanolamide, Tetradecanoyl Ethanolamide in the extracellular. Formation of C14:0-Ethanolamide, encoded by PLD1 or PLD2. PMID 19126434. Endocannabinoids (endogenous ligands of cannabinoid receptors) exert diverse physiological and pathophysiological functions in animal tissues. N-Arachidonoylethanolamine (anandamide) and 2-arachidonoylglycerol (2-AG) are two representative endocannabinoids. Both the compounds are arachidonic acid-containing lipid molecules generated from membrane glycerophospholipids, but their biosynthetic pathways are totally different. Anandamide is principally formed together with other N-acylethanolamines (NAEs) in a two-step pathway, which is composed of Ca(2+)-dependent N-acyltransferase and N-acylphosp
- H2O + 1-Tridecanoylglycerophosphoethanolamine (C13:0 Pe) -> Phosphatidate + Tridecanoyl Thanolamide (C13:0) in the extracellular. Formation of C13:0-Ethanolamide, encoded by PLD1 or PLD2. PMID 19126434. Endocannabinoids (endogenous ligands of cannabinoid receptors) exert diverse physiological and pathophysiological functions in animal tissues. N-Arachidonoylethanolamine (anandamide) and 2-arachidonoylglycerol (2-AG) are two representative endocannabinoids. Both the compounds are arachidonic acid-containing lipid molecules generated from membrane glycerophospholipids, but their biosynthetic pathways are totally different. Anandamide is principally formed together with other N-acylethanolamines (NAEs) in a two-step pathway, which is composed of Ca(2+)-dependent N-acyltransferase and N-acylphosp
- Triglyceride + Apoa1 + ApoB100 + ApoC1 + ApoC2 + ApoC3 + ApoE -> Chylomicron Lipoprotein in the cytoplasm. Formation of Chylomicron, no gene assigned.
- Chylomicron Lipoprotein [cytoplasm] -> Chylomicron Lipoprotein [extracellular]. Secretion of Chylomicron, no gene assigned.
- H2O + Chylomicron Lipoprotein -> R Total + R Total 2 Position + R Total 3 Position + Glycerol + Apoa1 + ApoB100 + ApoC1 + ApoC2 + ApoC3 + ApoE in the extracellular. Degradation of Chylomicron, no gene assigned.
- Chylomicron -> 77243 Tags-Chylomicron-Pool + Chylomicron-Remnant in the extracellular. Lipoprotein Lipase (EC 3.1.1.34, 3.1.1.23), encoded by MGLL or ABHD12 or SDC1 or HSPG2 or ABHD6 or LPL or GPIHBP1. PMID 3942763, 1279089, 5057882, 8728311, 16200213.
- H2O + Tags-Chylomicron-Pool -> 1,2-Diacylglycerol-Chylomicron-Pool + Fatty-Acid-Chylomicron-Pool in the extracellular. Lipoprotein Lipase (EC 3.1.1.34), encoded by LPL.
- H2O + 1,2-Diacylglycerol-Chylomicron-Pool -> Fatty-Acid-Chylomicron-Pool + Monoacylglycerol-Chylomicron-Pool in the extracellular. Triacylglycerol Lipase (EC 3.1.1.3), encoded by PNPLA4 or LIPE or PNPLA3 or LIPG or AADAC or DAGLA or DAGLB or PNLIPRP2 or LIPC or CEL or PNLIP or PNPLA2 or LIPF or PNLIPRP1 or PNLIPRP3.
- H2O + Monoacylglycerol-Chylomicron-Pool -> Glycerol + Fatty-Acid-Ld-Tg1-Pool in the cytoplasm. Acylglycerol Lipase (EC 3.1.1.23), encoded by MGLL or ABHD12 or ABHD6.
- Acyl Coenzyme A-Bile-Pc-Pool + 1-Acylglycerol-3P-Bile-Pc-Pool -> CoA + Phosphatidate-Bile-Pc-Pool in the cytoplasm. 1-Acylglycerol-3-Phosphate O-Acyltransferase (EC 2.3.1.51), encoded by ABHD5 or AGPAT4 or MBOAT2 or AGPAT5 or AGPAT3 or AGPAT2 or MBOAT1 or LCLAT1 or AGPAT1 or AGPAT1 or AGPAT1 or AGPAT1 or AGPAT1 or AGPAT1 or AGPAT1. PMID 16620771.
- H2O + Phosphatidate-Bile-Pc-Pool -> Orthophosphate + 1,2-Diacylglycerol-Bile-Pc-Pool in the cytoplasm. Phosphatidate Phosphatase (EC 3.1.3.4), encoded by PLPP1 or LPIN2 or PLPPR2 or PLPPR4 or PLPPR3 or LPIN3 or LPIN1 or PLPP2 or PLPP5 or PLPP3 or PLPP4. PMID 15258914, 17463059.
- Myo-Inositol + Cytidine-5'-Diphosphate-Diacylglycerol -> H+ + 1-Phosphatidyl-1D-Myo-Inositol + Cytidine 5'-Monophosphate in the endoplasmic_reticulum. CDP-Diacylglycerol-Inositol 3-Phosphatidyltransferase (EC 2.7.8.11), encoded by CDIPT. PMID 9370331.
- 2 H+ + Palmitoyl Coenzyme A (N-C16:0 Coenzyme A) + 2 NADPH -> CoA + 2 NADP+ + Hexadecanol in the peroxisome. Formate Dehydrogenase (EC 1.2.1.2), encoded by FAR2 or FAR1. PMID 15220348.
- Hexadecanol + 1-Palmitoyl-Dihydroxyacetone-Phosphate -> H+ + Hexadecanoate (N-C16:0) + 1-(1Z-Hexadecenyl)-Glycero-3-Phosphate in the peroxisome. Glycerone-Phosphate O-Acyltransferase (EC 2.3.1.42), encoded by GNPAT. PMID 10215861, 10692424, 10415121.
- Acyl-Dihydroxyacetone Phosphate + Hexadecanol -> Hexadecanoate (N-C16:0) + O-Alkylglycerone Phosphate in the peroxisome. 1-Acyl-Glycerone-3-Phosphate:Long-Chain-Alcohol O-3-Phospho-2-Oxopropanyltransferase (EC 2.5.1.26), encoded by AGPS. KEGG R04311.
- Palmitoyl Coenzyme A (N-C16:0 Coenzyme A) + Dihydroxyacetone Phosphate -> CoA + 1-Palmitoyl-Dihydroxyacetone-Phosphate in the peroxisome. Glycerone-Phosphate O-Acyltransferase (EC 2.3.1.42), encoded by GNPAT. PMID 10215861, 9536089, 11237722, 8186247.
- H+ + NADPH + 1-(1Z-Hexadecenyl)-Glycero-3-Phosphate -> NADP+ + 1-Hexadecyl-Glycero-3-Phosphate in the cytoplasm. Glycerone-Phosphate O-Acyltransferase (EC 2.3.1.42), encoded by GNPAT. PMID 2335525.
- H2O + Phosphatidylcholine -> 1-Acyl-Sn-Glycero-3-Phosphocholine + Fatty-Acid-Ld-Pc-Pool in the lysosome. Phospholipase A2 (EC 3.1.1.4), encoded by PLA2G10 or PLA2G3 or PLA2G4C or PLA2G4A or PLA2G2D or PLA2G12A or PLA2G5 or PLA2G12B or PLA2G2F or PLA2G4D or PLB1 or PLA2G4F or JMJD7-PLA2G4B or PLA2G1B or PLAAT3 or PLA2G6 or PLA2G2C or PLA2G4E or PLA2G2A or PLA2G2E or PLA2G4B. PMID 11275266, 14744027, 7356635.
- Acyl Coenzyme A-Ld-Tg2-Pool + 1-(1-Alkenyl)-Sn-Glycero-3-Phosphoethanolamine -> CoA + 1-Alkenyl 2-Acylglycerol 3-Phosphoethanolamine Plasmalogen in the cytoplasm. Acyl Coenzyme A:1-Alkenylglycerophosphoethanolamine O-Acyltransferase (EC 2.3.1.23), encoded by LPCAT2 or LPCAT3 or LPCAT1 or LPCAT4. KEGG R04413.
- H2O + 1-(1-Alkenyl)-Sn-Glycero-3-Phosphoethanolamine -> H+ + Ethanolamine Phosphate + 1-(1-Alkenyl)-Sn-Glycerol in the cytoplasm. Lysoplasmalogen Ethanolamine Phosphohydrolase (EC 3.1.4.38), encoded by ENPP6. KEGG R07380.
- H2O + H+ + 1-(1-Alkenyl)-Sn-Glycero-3-Phosphoethanolamine -> Ethanolamine + 1-(1-Alkenyl)-Sn-Glycero-3-Phosphate in the cytoplasm. 1- (1-Alkenyl)-Sn-Glycero-3-Phosphoethanolamine Ethanolaminehydrolase (EC 3.1.4.39), encoded by ENPP2. KEGG R07388.
- ATP + Glycerone -> H+ + ADP + Dihydroxyacetone Phosphate in the extracellular. ATP:Glycerone Phosphotransferase (EC 2.7.1.29), encoded by TKFC. KEGG R01011.
- Acyl Coenzyme A-Ld-Ps-Pool + 1-Acylglycerol-3P-Ld-Ps-Pool -> CoA + Phosphatidate-Ld-Ps-Pool in the cytoplasm. 1-Acylglycerol-3-Phosphate O-Acyltransferase (EC 2.3.1.51), encoded by ABHD5 or AGPAT4 or MBOAT2 or AGPAT5 or AGPAT3 or AGPAT2 or MBOAT1 or LCLAT1 or AGPAT1 or AGPAT1 or AGPAT1 or AGPAT1 or AGPAT1 or AGPAT1 or AGPAT1. PMID 16620771.
- H2O + Phosphatidate-Ld-Ps-Pool -> Orthophosphate + 1,2-Diacylglycerol-Ld-Ps-Pool in the cytoplasm. Phosphatidate Phosphatase (EC 3.1.3.4), encoded by PLPP1 or LPIN2 or PLPPR2 or PLPPR4 or PLPPR3 or LPIN3 or LPIN1 or PLPP2 or PLPP5 or PLPP3 or PLPP4. PMID 8403799, 9370313.
- H2O + 1,2-Diacylglycerol-Ld-Ps-Pool -> 1-Acylglycerol-Ld-Ps-Pool + Fatty-Acid-Ld-Ps-Pool in the cytoplasm. Triacylglycerol Lipase (EC 3.1.1.3), encoded by PNPLA4 or LIPE or PNPLA3 or LIPG or AADAC or DAGLA or DAGLB or PNLIPRP2 or LIPC or CEL or PNLIP or PNPLA2 or LIPF or PNLIPRP1 or PNLIPRP3. PMID 11812220, 15224187.
- ATP + 1-Acylglycerol-Ld-Ps-Pool -> H+ + ADP + 1-Acylglycerol-3P-Ld-Ps-Pool in the cytoplasm. Acylglycerol Kinase (EC 2.7.1.94), encoded by AGK.
- H2O + 1-Acylglycerol-Ld-Ps-Pool -> Glycerol + Fatty-Acid-Ld-Ps-Pool in the cytoplasm. Acylglycerol Lipase (EC 3.1.1.23), encoded by MGLL or ABHD12 or ABHD6. PMID 15272052, 8526865, 889853, 9341166.
- Acyl Coenzyme A-Ld-Sm-Pool + 1-Acylglycerol-3P-Ld-Sm-Pool -> CoA + Phosphatidate-Ld-Sm-Pool in the cytoplasm. 1-Acylglycerol-3-Phosphate O-Acyltransferase (EC 2.3.1.51), encoded by ABHD5 or AGPAT4 or MBOAT2 or AGPAT5 or AGPAT3 or AGPAT2 or MBOAT1 or LCLAT1 or AGPAT1 or AGPAT1 or AGPAT1 or AGPAT1 or AGPAT1 or AGPAT1 or AGPAT1. PMID 16620771.
- H2O + Phosphatidate-Ld-Sm-Pool -> Orthophosphate + 1,2-Diacylglycerol-Ld-Sm-Pool in the cytoplasm. Phosphatidate Phosphatase (EC 3.1.3.4), encoded by PLPP1 or LPIN2 or PLPPR2 or PLPPR4 or PLPPR3 or LPIN3 or LPIN1 or PLPP2 or PLPP5 or PLPP3 or PLPP4. PMID 8403799, 9370313.
- H2O + 1,2-Diacylglycerol-Ld-Sm-Pool -> 1-Acylglycerol-Ld-Sm-Pool + Fatty-Acid-Ld-Sm-Pool in the cytoplasm. Triacylglycerol Lipase (EC 3.1.1.3), encoded by PNPLA4 or LIPE or PNPLA3 or LIPG or AADAC or DAGLA or DAGLB or PNLIPRP2 or LIPC or CEL or PNLIP or PNPLA2 or LIPF or PNLIPRP1 or PNLIPRP3. PMID 11812220, 15224187.
- ATP + 1-Acylglycerol-Ld-Sm-Pool -> H+ + ADP + 1-Acylglycerol-3P-Ld-Sm-Pool in the cytoplasm. Acylglycerol Kinase (EC 2.7.1.94), encoded by AGK.
- H2O + 1-Acylglycerol-Ld-Sm-Pool -> Glycerol + Fatty-Acid-Ld-Sm-Pool in the cytoplasm. Acylglycerol Lipase (EC 3.1.1.23), encoded by MGLL or ABHD12 or ABHD6. PMID 15272052, 8526865, 889853, 9341166.